Water-water cycle in an organism or community that the file does not name (part 11 of 19)
Subsystem of Model Exported from COBRA Toolbox (emilpaulitz/PCM), a genome-scale metabolic model of an organism or community that the file does not name. It holds 8 reactions and 61 genes.

(continued) and ATTaz_0_4G28460 and AtCg00070 and AtCg00080 and AtCg00220 and AtCg00300 and AtCg00550 and AtCg00560 and AtCg00570 and AtCg00580 and AtCg00690 and AtCg00700) or (ATTaz_0_CG10110 and ATTaz_0_CG10310 and ATTaz_0_CG10360 and ATTaz_0_CG10700 and ATTaz_0_CG11080 and ATTaz_0_1G42060 and ATTaz_0_1G59500 and ATTaz_0_1G70150 and ATTaz_0_2G13910 and ATTaz_0_2G29660 and ATTaz_0_2G29860 and ATTaz_0_3G30370 and ATTaz_0_3G46400 and ATTaz_0_4G28460 and AtCg00070 and AtCg00080 and AtCg00220 and AtCg00300 and AtCg00550 and AtCg00560 and AtCg00570 and AtCg00580 and AtCg00690 and AtCg00700) or (ATTaz_0_CG10190 and ATTaz_0_CG10250 and ATTaz_0_CG10360 and ATTaz_0_CG10850 and ATTaz_0_CG10860 and ATTaz_0_1G42060 and ATTaz_0_1G59500 and ATTaz_0_1G70150 and ATTaz_0_2G13910 and ATTaz_0_2G29660 and ATTaz_0_2G29860 and ATTaz_0_3G30370 and ATTaz_0_3G46400 and ATTaz_0_4G28460 and AtCg00070 and AtCg00080 and AtCg00220 and AtCg00300 and AtCg00550 and AtCg00560 and AtCg00570 and AtCg00580 and AtCg00690 and AtCg00700) or (ATTaz_0_CG10050 and ATTaz_0_CG10250 and ATTaz_0_CG10360 and ATTaz_0_CG10860 and ATTaz_0_CG10990 and ATTaz_0_1G42060 and ATTaz_0_1G59500 and ATTaz_0_1G70150 and ATTaz_0_2G13910 and ATTaz_0_2G29660 and ATTaz_0_2G29860 and ATTaz_0_3G30370 and ATTaz_0_3G46400 and ATTaz_0_4G28460 and AtCg00070 and AtCg00080 and AtCg00220 and AtCg00300 and AtCg00550 and AtCg00560 and AtCg00570 and AtCg00580 and AtCg00690 and AtCg00700) or (ATTaz_0_CG10050 and ATTaz_0_CG10250 and ATTaz_0_CG10360 and ATTaz_0_CG10850 and ATTaz_0_CG11000 and ATTaz_0_1G42060 and ATTaz_0_1G59500 and ATTaz_0_1G70150 and ATTaz_0_2G13910 and ATTaz_0_2G29660 and ATTaz_0_2G29860 and ATTaz_0_3G30370 and ATTaz_0_3G46400 and ATTaz_0_4G28460 and AtCg00070 and AtCg00080 and AtCg00220 and AtCg00300 and AtCg00550 and AtCg00560 and AtCg00570 and AtCg00580 and AtCg00690 and AtCg00700) or (ATTaz_0_CG10190 and ATTaz_0_CG10310 and ATTaz_0_CG10360 and ATTaz_0_CG10560 and ATTaz_0_CG11080 and ATTaz_0_1G42060 and ATTaz_0_1G59500 and ATTaz_0_1G70150 and ATTaz_0_2G13910 and ATTaz_0_2G29660 and ATTaz_0_2G29860 and ATTaz_0_3G30370 and ATTaz_0_3G46400 and ATTaz_0_4G28460 and AtCg00070 and AtCg00080 and AtCg00220 and AtCg00300 and AtCg00550 and AtCg00560 and AtCg00570 and AtCg00580 and AtCg00690 and AtCg00700) or (ATTaz_0_CG10190 and ATTaz_0_CG10250 and ATTaz_0_CG10360 and ATTaz_0_CG10710 and ATTaz_0_CG10990 and ATTaz_0_1G42060 and ATTaz_0_1G59500 and ATTaz_0_1G70150 and ATTaz_0_2G13910 and ATTaz_0_2G29660 and ATTaz_0_2G29860 and ATTaz_0_3G30370 and ATTaz_0_3G46400 and ATTaz_0_4G28460 and AtCg00070 and AtCg00080 and AtCg00220 and AtCg00300 and AtCg00550 and AtCg00560 and AtCg00570 and AtCg00580 and AtCg00690 and AtCg00700) or (ATTaz_0_CG10190 and ATTaz_0_CG10250 and ATTaz_0_CG10360 and ATTaz_0_CG10700 and ATTaz_0_CG11000 and ATTaz_0_1G42060 and ATTaz_0_1G59500 and ATTaz_0_1G70150 and ATTaz_0_2G13910 and ATTaz_0_2G29660 and ATTaz_0_2G29860 and ATTaz_0_3G30370 and ATTaz_0_3G46400 and ATTaz_0_4G28460 and AtCg00070 and AtCg00080 and AtCg00220 and AtCg00300 and AtCg00550 and AtCg00560 and AtCg00570 and AtCg00580 and AtCg00690 and AtCg00700) or (ATTaz_0_CG10110 and ATTaz_0_CG10250 and ATTaz_0_CG10360 and ATTaz_0_CG10700 and ATTaz_0_CG11080 and ATTaz_0_1G42060 and ATTaz_0_1G59500 and ATTaz_0_1G70150 and ATTaz_0_2G13910 and ATTaz_0_2G29660 and ATTaz_0_2G29860 and ATTaz_0_3G30370 and ATTaz_0_3G46400 and ATTaz_0_4G28460 and AtCg00070 and AtCg00080 and AtCg00220 and AtCg00300 and AtCg00550 and AtCg00560 and AtCg00570 and AtCg00580 and AtCg00690 and AtCg00700) or (ATTaz_0_CG10050 and ATTaz_0_CG10310 and ATTaz_0_CG10360 and ATTaz_0_CG10700 and ATTaz_0_CG11080 and ATTaz_0_1G42060 and ATTaz_0_1G59500 and ATTaz_0_1G70150 and ATTaz_0_2G13910 and ATTaz_0_2G29660 and ATTaz_0_2G29860 and ATTaz_0_3G30370 and ATTaz_0_3G46400 and ATTaz_0_4G28460 and AtCg00070 and AtCg00080 and AtCg00220 and AtCg00300 and AtCg00550 and AtCg00560 and AtCg00570 and AtCg00580 and AtCg00690 and AtCg00700) or (ATTaz_0_CG10110 and ATTaz_0_CG10310 and ATTaz_0_CG10360 and ATTaz_0_CG10850 and ATTaz_0_CG10860 and ATTaz_0_1G42060 and ATTaz_0_1G59500 and ATTaz_0_1G70150 and ATTaz_0_2G13910 and ATTaz_0_2G29660 and ATTaz_0_2G29860 and ATTaz_0_3G30370 and ATTaz_0_3G46400 and ATTaz_0_4G28460 and AtCg00070 and AtCg00080 and AtCg00220 and AtCg00300 and AtCg00550 and AtCg00560 and AtCg00570 and AtCg00580 and AtCg00690 and AtCg00700) or (ATTaz_0_CG10110 and ATTaz_0_CG10310 and ATTaz_0_CG10360 and ATTaz_0_CG10710 and ATTaz_0_CG10990 and ATTaz_0_1G42060 and ATTaz_0_1G59500 and ATTaz_0_1G70150 and ATTaz_0_2G13910 and ATTaz_0_2G29660 and ATTaz_0_2G29860 and ATTaz_0_3G30370 and ATTaz_0_3G46400 and ATTaz_0_4G28460 and AtCg00070 and AtCg00080 and AtCg00220 and AtCg00300 and AtCg00550 and AtCg00560 and AtCg00570 and AtCg00580 and AtCg00690 and AtCg00700) or (ATTaz_0_CG10110 and ATTaz_0_CG10310 and ATTaz_0_CG10360 and ATTaz_0_CG10700 and ATTaz_0_CG11000 and ATTaz_0_1G42060 and ATTaz_0_1G59500 and ATTaz_0_1G70150 and ATTaz_0_2G13910 and ATTaz_0_2G29660 and ATTaz_0_2G29860 and ATTaz_0_3G30370 and ATTaz_0_3G46400 and ATTaz_0_4G28460 and AtCg00070 and AtCg00080 and AtCg00220 and AtCg00300 and AtCg00550 and AtCg00560 and AtCg00570 and AtCg00580 and AtCg00690 and AtCg00700) or (ATTaz_0_CG10190 and ATTaz_0_CG10250 and ATTaz_0_CG10360 and ATTaz_0_CG10560 and ATTaz_0_CG11080 and ATTaz_0_1G42060 and ATTaz_0_1G59500 and ATTaz_0_1G70150 and ATTaz_0_2G13910 and ATTaz_0_2G29660 and ATTaz_0_2G29860 and ATTaz_0_3G30370 and ATTaz_0_3G46400 and ATTaz_0_4G28460 and AtCg00070 and AtCg00080 and AtCg00220 and AtCg00300 and AtCg00550 and AtCg00560 and AtCg00570 and AtCg00580 and AtCg00690 and AtCg00700) or (ATTaz_0_CG10050 and ATTaz_0_CG10250 and ATTaz_0_CG10360 and ATTaz_0_CG10700 and ATTaz_0_CG11080 and ATTaz_0_1G42060 and ATTaz_0_1G59500 and ATTaz_0_1G70150 and ATTaz_0_2G13910 and ATTaz_0_2G29660 and ATTaz_0_2G29860 and ATTaz_0_3G30370 and ATTaz_0_3G46400 and ATTaz_0_4G28460 and AtCg00070 and AtCg00080 and AtCg00220 and AtCg00300 and AtCg00550 and AtCg00560 and AtCg00570 and AtCg00580 and AtCg00690 and AtCg00700) or (ATTaz_0_CG10110 and ATTaz_0_CG10250 and ATTaz_0_CG10360 and ATTaz_0_CG10850 and ATTaz_0_CG10860 and ATTaz_0_1G42060 and ATTaz_0_1G59500 and ATTaz_0_1G70150 and ATTaz_0_2G13910 and ATTaz_0_2G29660 and ATTaz_0_2G29860 and ATTaz_0_3G30370 and ATTaz_0_3G46400 and ATTaz_0_4G28460 and AtCg00070 and AtCg00080 and AtCg00220 and AtCg00300 and AtCg00550 and AtCg00560 and AtCg00570 and AtCg00580 and AtCg00690 and AtCg00700) or (ATTaz_0_CG10050 and ATTaz_0_CG10310 and ATTaz_0_CG10360 and ATTaz_0_CG10850 and ATTaz_0_CG10860 and ATTaz_0_1G42060 and ATTaz_0_1G59500 and ATTaz_0_1G70150 and ATTaz_0_2G13910 and ATTaz_0_2G29660 and ATTaz_0_2G29860 and ATTaz_0_3G30370 and ATTaz_0_3G46400 and ATTaz_0_4G28460 and AtCg00070 and AtCg00080 and AtCg00220 and AtCg00300 and AtCg00550 and AtCg00560 and AtCg00570 and AtCg00580 and AtCg00690 and AtCg00700) or (ATTaz_0_CG10190 and ATTaz_0_CG10310 and ATTaz_0_CG10360 and ATTaz_0_CG10710 and ATTaz_0_CG10850 and ATTaz_0_1G42060 and ATTaz_0_1G59500 and ATTaz_0_1G70150 and ATTaz_0_2G13910 and ATTaz_0_2G29660 and ATTaz_0_2G29860 and ATTaz_0_3G30370 and ATTaz_0_3G46400 and ATTaz_0_4G28460 and AtCg00070 and AtCg00080 and AtCg00220 and AtCg00300 and AtCg00550 and AtCg00560 and AtCg00570 and AtCg00580 and AtCg00690 and AtCg00700) or (ATTaz_0_CG10190 and ATTaz_0_CG10310 and ATTaz_0_CG10360 and ATTaz_0_CG10700 and ATTaz_0_CG10860 and ATTaz_0_1G42060 and ATTaz_0_1G59500 and ATTaz_0_1G70150 and ATTaz_0_2G13910 and ATTaz_0_2G29660 and ATTaz_0_2G29860 and ATTaz_0_3G30370 and ATTaz_0_3G46400 and ATTaz_0_4G28460 and AtCg00070 and AtCg00080 and AtCg00220 and AtCg00300 and AtCg00550 and AtCg00560 and AtCg00570 and AtCg00580 and AtCg00690 and AtCg00700) or (ATTaz_0_CG10190 and ATTaz_0_CG10310 and ATTaz_0_CG10360 and ATTaz_0_CG10570 and ATTaz_0_CG10990 and ATTaz_0_1G42060 and ATTaz_0_1G59500 and ATTaz_0_1G70150 and ATTaz_0_2G13910 and ATTaz_0_2G29660 and ATTaz_0_2G29860 and ATTaz_0_3G30370 and ATTaz_0_3G46400 and ATTaz_0_4G28460 and AtCg00070 and AtCg00080 and AtCg00220 and AtCg00300 and AtCg00550 and AtCg00560 and AtCg00570 and AtCg00580 and AtCg00690 and AtCg00700) or (ATTaz_0_CG10190 and ATTaz_0_CG10310 and ATTaz_0_CG10360 and ATTaz_0_CG10560 and ATTaz_0_CG11000 and ATTaz_0_1G42060 and ATTaz_0_1G59500 and ATTaz_0_1G70150 and ATTaz_0_2G13910 and ATTaz_0_2G29660 and ATTaz_0_2G29860 and ATTaz_0_3G30370 and ATTaz_0_3G46400 and ATTaz_0_4G28460 and AtCg00070 and AtCg00080 and AtCg00220 and AtCg00300 and AtCg00550 and AtCg00560 and AtCg00570 and AtCg00580 and AtCg00690 and AtCg00700) or (ATTaz_0_CG10110 and ATTaz_0_CG10310 and ATTaz_0_CG10360 and ATTaz_0_CG10560 and ATTaz_0_CG11080 and ATTaz_0_1G42060 and ATTaz_0_1G59500 and ATTaz_0_1G70150 and ATTaz_0_2G13910 and ATTaz_0_2G29660 and ATTaz_0_2G29860 and ATTaz_0_3G30370 and ATTaz_0_3G46400 and ATTaz_0_4G28460 and AtCg00070 and AtCg00080 and AtCg00220 and AtCg00300 and AtCg00550 and AtCg00560 and AtCg00570 and AtCg00580 and AtCg00690 and AtCg00700) or (ATTaz_0_CG10110 and ATTaz_0_CG10250 and ATTaz_0_CG10360 and ATTaz_0_CG10710 and ATTaz_0_CG10990 and ATTaz_0_1G42060 and ATTaz_0_1G59500 and ATTaz_0_1G70150 and ATTaz_0_2G13910 and ATTaz_0_2G29660 and ATTaz_0_2G29860 and ATTaz_0_3G30370 and ATTaz_0_3G46400 and ATTaz_0_4G28460 and AtCg00070 and AtCg00080 and AtCg00220 and AtCg00300 and AtCg00550 and AtCg00560 and AtCg00570 and AtCg00580 and AtCg00690 and AtCg00700) or (ATTaz_0_CG10110 and ATTaz_0_CG10250 and ATTaz_0_CG10360 and ATTaz_0_CG10700 and ATTaz_0_CG11000 and ATTaz_0_1G42060 and ATTaz_0_1G59500 and ATTaz_0_1G70150 and ATTaz_0_2G13910 and ATTaz_0_2G29660 and ATTaz_0_2G29860 and ATTaz_0_3G30370 and ATTaz_0_3G46400 and ATTaz_0_4G28460 and AtCg00070 and AtCg00080 and AtCg00220 and AtCg00300 and AtCg00550 and AtCg00560 and AtCg00570 and AtCg00580 and AtCg00690 and AtCg00700) or (ATTaz_0_CG10050 and ATTaz_0_CG10310 and ATTaz_0_CG10360 and ATTaz_0_CG10710 and ATTaz_0_CG10990 and ATTaz_0_1G42060 and ATTaz_0_1G59500 and ATTaz_0_1G70150 and ATTaz_0_2G13910 and ATTaz_0_2G29660 and ATTaz_0_2G29860 and ATTaz_0_3G30370 and ATTaz_0_3G46400 and ATTaz_0_4G28460 and AtCg00070 and AtCg00080 and AtCg00220 and AtCg00300 and AtCg00550 and AtCg00560 and AtCg00570 and AtCg00580 and AtCg00690 and AtCg00700) or (ATTaz_0_CG10050 and ATTaz_0_CG10310 and ATTaz_0_CG10360 and ATTaz_0_CG10700 and ATTaz_0_CG11000 and ATTaz_0_1G42060 and ATTaz_0_1G59500 and ATTaz_0_1G70150 and ATTaz_0_2G13910 and ATTaz_0_2G29660 and ATTaz_0_2G29860 and ATTaz_0_3G30370 and ATTaz_0_3G46400 and ATTaz_0_4G28460 and AtCg00070 and AtCg00080 and AtCg00220 and AtCg00300 and AtCg00550 and AtCg00560 and AtCg00570 and AtCg00580 and AtCg00690 and AtCg00700) or (ATTaz_0_CG10050 and ATTaz_0_CG10250 and ATTaz_0_CG10360 and ATTaz_0_CG10850 and ATTaz_0_CG10860 and ATTaz_0_1G42060 and ATTaz_0_1G59500 and ATTaz_0_1G70150 and ATTaz_0_2G13910 and ATTaz_0_2G29660 and ATTaz_0_2G29860 and ATTaz_0_3G30370 and ATTaz_0_3G46400 and ATTaz_0_4G28460 and AtCg00070 and AtCg00080 and AtCg00220 and AtCg00300 and AtCg00550 and AtCg00560 and AtCg00570 and AtCg00580 and AtCg00690 and AtCg00700) or (ATTaz_0_CG10190 and ATTaz_0_CG10250 and ATTaz_0_CG10360 and ATTaz_0_CG10710 and ATTaz_0_CG10850 and ATTaz_0_1G42060 and ATTaz_0_1G59500 and ATTaz_0_1G70150 and ATTaz_0_2G13910 and ATTaz_0_2G29660 and ATTaz_0_2G29860 and ATTaz_0_3G30370 and ATTaz_0_3G46400 and ATTaz_0_4G28460 and AtCg00070 and AtCg00080 and AtCg00220 and AtCg00300 and AtCg00550 and AtCg00560 and AtCg00570 and AtCg00580 and AtCg00690 and AtCg00700) or (ATTaz_0_CG10190 and ATTaz_0_CG10250 and ATTaz_0_CG10360 and ATTaz_0_CG10700 and ATTaz_0_CG10860 and ATTaz_0_1G42060 and ATTaz_0_1G59500 and ATTaz_0_1G70150 and ATTaz_0_2G13910 and ATTaz_0_2G29660 and ATTaz_0_2G29860 and ATTaz_0_3G30370 and ATTaz_0_3G46400 and ATTaz_0_4G28460 and AtCg00070 and AtCg00080 and AtCg00220 and AtCg00300 and AtCg00550 and AtCg00560 and AtCg00570 and AtCg00580 and AtCg00690 and AtCg00700) or (ATTaz_0_CG10190 and ATTaz_0_CG10250 and ATTaz_0_CG10360 and ATTaz_0_CG10570 and ATTaz_0_CG10990 and ATTaz_0_1G42060 and ATTaz_0_1G59500 and ATTaz_0_1G70150 and ATTaz_0_2G13910 and ATTaz_0_2G29660 and ATTaz_0_2G29860 and ATTaz_0_3G30370 and ATTaz_0_3G46400 and ATTaz_0_4G28460 and AtCg00070 and AtCg00080 and AtCg00220 and AtCg00300 and AtCg00550 and AtCg00560 and AtCg00570 and AtCg00580 and AtCg00690 and AtCg00700) or (ATTaz_0_CG10190 and ATTaz_0_CG10250 and ATTaz_0_CG10360 and ATTaz_0_CG10560 and ATTaz_0_CG11000 and ATTaz_0_1G42060 and ATTaz_0_1G59500 and ATTaz_0_1G70150 and ATTaz_0_2G13910 and ATTaz_0_2G29660 and ATTaz_0_2G29860 and ATTaz_0_3G30370 and ATTaz_0_3G46400 and ATTaz_0_4G28460 and AtCg00070 and AtCg00080 and AtCg00220 and AtCg00300 and AtCg00550 and AtCg00560 and AtCg00570 and AtCg00580 and AtCg00690 and AtCg00700) or (ATTaz_0_CG10110 and ATTaz_0_CG10250 and ATTaz_0_CG10360 and ATTaz_0_CG10560 and ATTaz_0_CG11080 and ATTaz_0_1G42060 and ATTaz_0_1G59500 and ATTaz_0_1G70150 and ATTaz_0_2G13910 and ATTaz_0_2G29660 and ATTaz_0_2G29860 and ATTaz_0_3G30370 and ATTaz_0_3G46400 and ATTaz_0_4G28460 and AtCg00070 and AtCg00080 and AtCg00220 and AtCg00300 and AtCg00550 and AtCg00560 and AtCg00570 and AtCg00580 and AtCg00690 and AtCg00700) or (ATTaz_0_CG10050 and ATTaz_0_CG10310 and ATTaz_0_CG10360 and ATTaz_0_CG10560 and ATTaz_0_CG11080 and ATTaz_0_1G42060 and ATTaz_0_1G59500 and ATTaz_0_1G70150 and ATTaz_0_2G13910 and ATTaz_0_2G29660 and ATTaz_0_2G29860 and ATTaz_0_3G30370 and ATTaz_0_3G46400 and ATTaz_0_4G28460 and AtCg00070 and AtCg00080 and AtCg00220 and AtCg00300 and AtCg00550 and AtCg00560 and AtCg00570 and AtCg00580 and AtCg00690 and AtCg00700) or (ATTaz_0_CG10050 and ATTaz_0_CG10250 and ATTaz_0_CG10360 and ATTaz_0_CG10710 and ATTaz_0_CG10990 and ATTaz_0_1G42060 and ATTaz_0_1G59500 and ATTaz_0_1G70150 and ATTaz_0_2G13910 and ATTaz_0_2G29660 and ATTaz_0_2G29860 and ATTaz_0_3G30370 and ATTaz_0_3G46400 and ATTaz_0_4G28460 and AtCg00070 and AtCg00080 and AtCg00220 and AtCg00300 and AtCg00550 and AtCg00560 and AtCg00570 and AtCg00580 and AtCg00690 and AtCg00700) or (ATTaz_0_CG10050 and ATTaz_0_CG10250 and ATTaz_0_CG10360 and ATTaz_0_CG10700 and ATTaz_0_CG11000 and ATTaz_0_1G42060 and ATTaz_0_1G59500 and ATTaz_0_1G70150 and ATTaz_0_2G13910 and ATTaz_0_2G29660 and ATTaz_0_2G29860 and ATTaz_0_3G30370 and ATTaz_0_3G46400 and ATTaz_0_4G28460 and AtCg00070 and AtCg00080 and AtCg00220 and AtCg00300 and AtCg00550 and AtCg00560 and AtCg00570 and AtCg00580 and AtCg00690 and AtCg00700) or (ATTaz_0_CG10110 and ATTaz_0_CG10310 and ATTaz_0_CG10360 and ATTaz_0_CG10710 and ATTaz_0_CG10850 and ATTaz_0_1G42060 and ATTaz_0_1G59500 and ATTaz_0_1G70150 and ATTaz_0_2G13910 and ATTaz_0_2G29660 and ATTaz_0_2G29860 and ATTaz_0_3G30370 and ATTaz_0_3G46400 and ATTaz_0_4G28460 and AtCg00070 and AtCg00080 and AtCg00220 and AtCg00300 and AtCg00550 and AtCg00560 and AtCg00570 and AtCg00580 and AtCg00690 and AtCg00700) or (ATTaz_0_CG10110 and ATTaz_0_CG10310 and ATTaz_0_CG10360 and ATTaz_0_CG10700 and ATTaz_0_CG10860 and ATTaz_0_1G42060 and ATTaz_0_1G59500 and ATTaz_0_1G70150 and ATTaz_0_2G13910 and ATTaz_0_2G29660 and ATTaz_0_2G29860 and ATTaz_0_3G30370 and ATTaz_0_3G46400 and ATTaz_0_4G28460 and AtCg00070 and AtCg00080 and AtCg00220 and AtCg00300 and AtCg00550 and AtCg00560 and AtCg00570 and AtCg00580 and AtCg00690 and AtCg00700) or (ATTaz_0_CG10110 and ATTaz_0_CG10310 and ATTaz_0_CG10360 and ATTaz_0_CG10570 and ATTaz_0_CG10990 and ATTaz_0_1G42060 and ATTaz_0_1G59500 and ATTaz_0_1G70150 and ATTaz_0_2G13910 and ATTaz_0_2G29660 and ATTaz_0_2G29860 and ATTaz_0_3G30370 and ATTaz_0_3G46400 and ATTaz_0_4G28460 and AtCg00070 and AtCg00080 and AtCg00220 and AtCg00300 and AtCg00550 and AtCg00560 and AtCg00570 and AtCg00580 and AtCg00690 and AtCg00700) or (ATTaz_0_CG10110 and ATTaz_0_CG10310 and ATTaz_0_CG10360 and ATTaz_0_CG10560 and ATTaz_0_CG11000 and ATTaz_0_1G42060 and ATTaz_0_1G59500 and ATTaz_0_1G70150 and ATTaz_0_2G13910 and ATTaz_0_2G29660 and ATTaz_0_2G29860 and ATTaz_0_3G30370 and ATTaz_0_3G46400 and ATTaz_0_4G28460 and AtCg00070 and AtCg00080 and AtCg00220 and AtCg00300 and AtCg00550 and AtCg00560 and AtCg00570 and AtCg00580 and AtCg00690 and AtCg00700) or (ATTaz_0_CG10050 and ATTaz_0_CG10250 and ATTaz_0_CG10360 and ATTaz_0_CG10560 and ATTaz_0_CG11080 and ATTaz_0_1G42060 and ATTaz_0_1G59500 and ATTaz_0_1G70150 and ATTaz_0_2G13910 and ATTaz_0_2G29660 and ATTaz_0_2G29860 and ATTaz_0_3G30370 and ATTaz_0_3G46400 and ATTaz_0_4G28460 and AtCg00070 and AtCg00080 and AtCg00220 and AtCg00300 and AtCg00550 and AtCg00560 and AtCg00570 and AtCg00580 and AtCg00690 and AtCg00700) or (ATTaz_0_CG10190 and ATTaz_0_CG10310 and ATTaz_0_CG10360 and ATTaz_0_CG10570 and ATTaz_0_CG10850 and ATTaz_0_1G42060 and ATTaz_0_1G59500 and ATTaz_0_1G70150 and ATTaz_0_2G13910 and ATTaz_0_2G29660 and ATTaz_0_2G29860 and ATTaz_0_3G30370 and ATTaz_0_3G46400 and ATTaz_0_4G28460 and AtCg00070 and AtCg00080 and AtCg00220 and AtCg00300 and AtCg00550 and AtCg00560 and AtCg00570 and AtCg00580 and AtCg00690 and AtCg00700) or (ATTaz_0_CG10190 and ATTaz_0_CG10310 and ATTaz_0_CG10360 and ATTaz_0_CG10560 and ATTaz_0_CG10860 and ATTaz_0_1G42060 and ATTaz_0_1G59500 and ATTaz_0_1G70150 and ATTaz_0_2G13910 and ATTaz_0_2G29660 and ATTaz_0_2G29860 and ATTaz_0_3G30370 and ATTaz_0_3G46400 and ATTaz_0_4G28460 and AtCg00070 and AtCg00080 and AtCg00220 and AtCg00300 and AtCg00550 and AtCg00560 and AtCg00570 and AtCg00580 and AtCg00690 and AtCg00700) or (ATTaz_0_CG10110 and ATTaz_0_CG10250 and ATTaz_0_CG10360 and ATTaz_0_CG10710 and ATTaz_0_CG10850 and ATTaz_0_1G42060 and ATTaz_0_1G59500 and ATTaz_0_1G70150 and ATTaz_0_2G13910 and ATTaz_0_2G29660 and ATTaz_0_2G29860 and ATTaz_0_3G30370 and ATTaz_0_3G46400 and ATTaz_0_4G28460 and AtCg00070 and AtCg00080 and AtCg00220 and AtCg00300 and AtCg00550 and AtCg00560 and AtCg00570 and AtCg00580 and AtCg00690 and AtCg00700) or (ATTaz_0_CG10110 and ATTaz_0_CG10250 and ATTaz_0_CG10360 and ATTaz_0_CG10700 and ATTaz_0_CG10860 and ATTaz_0_1G42060 and ATTaz_0_1G59500 and ATTaz_0_1G70150 and ATTaz_0_2G13910 and ATTaz_0_2G29660 and ATTaz_0_2G29860 and ATTaz_0_3G30370 and ATTaz_0_3G46400 and ATTaz_0_4G28460 and AtCg00070 and AtCg00080 and AtCg00220 and AtCg00300 and AtCg00550 and AtCg00560 and AtCg00570 and AtCg00580 and AtCg00690 and AtCg00700) or (ATTaz_0_CG10110 and ATTaz_0_CG10250 and ATTaz_0_CG10360 and ATTaz_0_CG10570 and ATTaz_0_CG10990 and ATTaz_0_1G42060 and ATTaz_0_1G59500 and ATTaz_0_1G70150 and ATTaz_0_2G13910 and ATTaz_0_2G29660 and ATTaz_0_2G29860 and ATTaz_0_3G30370 and ATTaz_0_3G46400 and ATTaz_0_4G28460 and AtCg00070 and AtCg00080 and AtCg00220 and AtCg00300 and AtCg00550 and AtCg00560 and AtCg00570 and AtCg00580 and AtCg00690 and AtCg00700) or (ATTaz_0_CG10110 and ATTaz_0_CG10250 and ATTaz_0_CG10360 and ATTaz_0_CG10560 and ATTaz_0_CG11000 and ATTaz_0_1G42060 and ATTaz_0_1G59500 and ATTaz_0_1G70150 and ATTaz_0_2G13910 and ATTaz_0_2G29660 and ATTaz_0_2G29860 and ATTaz_0_3G30370 and ATTaz_0_3G46400 and ATTaz_0_4G28460 and AtCg00070 and AtCg00080 and AtCg00220 and AtCg00300 and AtCg00550 and AtCg00560 and AtCg00570 and AtCg00580 and AtCg00690 and AtCg00700) or (ATTaz_0_CG10050 and ATTaz_0_CG10310 and ATTaz_0_CG10360 and ATTaz_0_CG10710 and ATTaz_0_CG10850 and ATTaz_0_1G42060 and ATTaz_0_1G59500 and ATTaz_0_1G70150 and ATTaz_0_2G13910 and ATTaz_0_2G29660 and ATTaz_0_2G29860 and ATTaz_0_3G30370 and ATTaz_0_3G46400 and ATTaz_0_4G28460 and AtCg00070 and AtCg00080 and AtCg00220 and AtCg00300 and AtCg00550 and AtCg00560 and AtCg00570 and AtCg00580 and AtCg00690 and AtCg00700) or (ATTaz_0_CG10050 and ATTaz_0_CG10310 and ATTaz_0_CG10360 and ATTaz_0_CG10700 and ATTaz_0_CG10860 and ATTaz_0_1G42060 and ATTaz_0_1G59500 and ATTaz_0_1G70150 and ATTaz_0_2G13910 and ATTaz_0_2G29660 and ATTaz_0_2G29860 and ATTaz_0_3G30370 and ATTaz_0_3G46400 and ATTaz_0_4G28460 and AtCg00070 and AtCg00080 and AtCg00220 and AtCg00300 and AtCg00550 and AtCg00560 and AtCg00570 and AtCg00580 and AtCg00690 and AtCg00700) or (ATTaz_0_CG10050 and ATTaz_0_CG10310 and ATTaz_0_CG10360 and ATTaz_0_CG10570 and ATTaz_0_CG10990 and ATTaz_0_1G42060 and ATTaz_0_1G59500 and ATTaz_0_1G70150 and ATTaz_0_2G13910 and ATTaz_0_2G29660 and ATTaz_0_2G29860 and ATTaz_0_3G30370 and ATTaz_0_3G46400 and ATTaz_0_4G28460 and AtCg00070 and AtCg00080 and AtCg00220 and AtCg00300 and AtCg00550 and AtCg00560 and AtCg00570 and AtCg00580 and AtCg00690 and AtCg00700) or (ATTaz_0_CG10050 and ATTaz_0_CG10310 and ATTaz_0_CG10360 and ATTaz_0_CG10560 and ATTaz_0_CG11000 and ATTaz_0_1G42060 and ATTaz_0_1G59500 and ATTaz_0_1G70150 and ATTaz_0_2G13910 and ATTaz_0_2G29660 and ATTaz_0_2G29860 and ATTaz_0_3G30370 and ATTaz_0_3G46400 and ATTaz_0_4G28460 and AtCg00070 and AtCg00080 and AtCg00220 and AtCg00300 and AtCg00550 and AtCg00560 and AtCg00570 and AtCg00580 and AtCg00690 and AtCg00700) or (ATTaz_0_CG10190 and ATTaz_0_CG10310 and ATTaz_0_CG10360 and ATTaz_0_CG10700 and ATTaz_0_CG10710 and ATTaz_0_1G42060 and ATTaz_0_1G59500 and ATTaz_0_1G70150 and ATTaz_0_2G13910 and ATTaz_0_2G29660 and ATTaz_0_2G29860 and ATTaz_0_3G30370 and ATTaz_0_3G46400 and ATTaz_0_4G28460 and AtCg00070 and AtCg00080 and AtCg00220 and AtCg00300 and AtCg00550 and AtCg00560 and AtCg00570 and AtCg00580 and AtCg00690 and AtCg00700) or (ATTaz_0_CG10190 and ATTaz_0_CG10250 and ATTaz_0_CG10360 and ATTaz_0_CG10570 and ATTaz_0_CG10850 and ATTaz_0_1G42060 and ATTaz_0_1G59500 and ATTaz_0_1G70150 and ATTaz_0_2G13910 and ATTaz_0_2G29660 and ATTaz_0_2G29860 and ATTaz_0_3G30370 and ATTaz_0_3G46400 and ATTaz_0_4G28460 and AtCg00070 and AtCg00080 and AtCg00220 and AtCg00300 and AtCg00550 and AtCg00560 and AtCg00570 and AtCg00580 and AtCg00690 and AtCg00700) or (ATTaz_0_CG10190 and ATTaz_0_CG10250 and ATTaz_0_CG10360 and ATTaz_0_CG10560 and ATTaz_0_CG10860 and ATTaz_0_1G42060 and ATTaz_0_1G59500 and ATTaz_0_1G70150 and ATTaz_0_2G13910 and ATTaz_0_2G29660 and ATTaz_0_2G29860 and ATTaz_0_3G30370 and ATTaz_0_3G46400 and ATTaz_0_4G28460 and AtCg00070 and AtCg00080 and AtCg00220 and AtCg00300 and AtCg00550 and AtCg00560 and AtCg00570 and AtCg00580 and AtCg00690 and AtCg00700) or (ATTaz_0_CG10050 and ATTaz_0_CG10250 and ATTaz_0_CG10360 and ATTaz_0_CG10710 and ATTaz_0_CG10850 and ATTaz_0_1G42060 and ATTaz_0_1G59500 and ATTaz_0_1G70150 and ATTaz_0_2G13910 and ATTaz_0_2G29660 and ATTaz_0_2G29860 and ATTaz_0_3G30370 and ATTaz_0_3G46400 and ATTaz_0_4G28460 and AtCg00070 and AtCg00080 and AtCg00220 and AtCg00300 and AtCg00550 and AtCg00560 and AtCg00570 and AtCg00580 and AtCg00690 and AtCg00700) or (ATTaz_0_CG10050 and ATTaz_0_CG10250 and ATTaz_0_CG10360 and ATTaz_0_CG10700 and ATTaz_0_CG10860 and ATTaz_0_1G42060 and ATTaz_0_1G59500 and ATTaz_0_1G70150 and ATTaz_0_2G13910 and ATTaz_0_2G29660 and ATTaz_0_2G29860 and ATTaz_0_3G30370 and ATTaz_0_3G46400 and ATTaz_0_4G28460 and AtCg00070 and AtCg00080 and AtCg00220 and AtCg00300 and AtCg00550 and AtCg00560 and AtCg00570 and AtCg00580 and AtCg00690 and AtCg00700) or (ATTaz_0_CG10050 and ATTaz_0_CG10250 and ATTaz_0_CG10360 and ATTaz_0_CG10570 and ATTaz_0_CG10990 and ATTaz_0_1G42060 and ATTaz_0_1G59500 and ATTaz_0_1G70150 and ATTaz_0_2G13910 and ATTaz_0_2G29660 and ATTaz_0_2G29860 and ATTaz_0_3G30370 and ATTaz_0_3G46400 and ATTaz_0_4G28460 and AtCg00070 and AtCg00080 and AtCg00220 and AtCg00300 and AtCg00550 and AtCg00560 and AtCg00570 and AtCg00580 and AtCg00690 and AtCg00700) or (ATTaz_0_CG10050 and ATTaz_0_CG10250 and ATTaz_0_CG10360 and ATTaz_0_CG10560 and ATTaz_0_CG11000 and ATTaz_0_1G42060 and ATTaz_0_1G59500 and ATTaz_0_1G70150 and ATTaz_0_2G13910 and ATTaz_0_2G29660 and ATTaz_0_2G29860 and ATTaz_0_3G30370 and ATTaz_0_3G46400 and ATTaz_0_4G28460 and AtCg00070 and AtCg00080 and AtCg00220 and AtCg00300 and AtCg00550 and AtCg00560 and AtCg00570 and AtCg00580 and AtCg00690 and AtCg00700) or (ATTaz_0_CG10190 and ATTaz_0_CG10250 and ATTaz_0_CG10360 and ATTaz_0_CG10700 and ATTaz_0_CG10710 and ATTaz_0_1G42060 and ATTaz_0_1G59500 and ATTaz_0_1G70150 and ATTaz_0_2G13910 and ATTaz_0_2G29660 and ATTaz_0_2G29860 and ATTaz_0_3G30370 and ATTaz_0_3G46400 and ATTaz_0_4G28460 and AtCg00070 and AtCg00080 and AtCg00220 and AtCg00300 and AtCg00550 and AtCg00560 and AtCg00570 and AtCg00580 and AtCg00690 and AtCg00700) or (ATTaz_0_CG10110 and ATTaz_0_CG10310 and ATTaz_0_CG10360 and ATTaz_0_CG10570 and ATTaz_0_CG10850 and ATTaz_0_1G42060 and ATTaz_0_1G59500 and ATTaz_0_1G70150 and ATTaz_0_2G13910 and ATTaz_0_2G29660 and ATTaz_0_2G29860 and ATTaz_0_3G30370 and ATTaz_0_3G46400 and ATTaz_0_4G28460 and AtCg00070 and AtCg00080 and AtCg00220 and AtCg00300 and AtCg00550 and AtCg00560 and AtCg00570 and AtCg00580 and AtCg00690 and AtCg00700) or (ATTaz_0_CG10110 and ATTaz_0_CG10310 and ATTaz_0_CG10360 and ATTaz_0_CG10560 and ATTaz_0_CG10860 and ATTaz_0_1G42060 and ATTaz_0_1G59500 and ATTaz_0_1G70150 and ATTaz_0_2G13910 and ATTaz_0_2G29660 and ATTaz_0_2G29860 and ATTaz_0_3G30370 and ATTaz_0_3G46400 and ATTaz_0_4G28460 and AtCg00070 and AtCg00080 and AtCg00220 and AtCg00300 and AtCg00550 and AtCg00560 and AtCg00570 and AtCg00580 and AtCg00690 and AtCg00700) or (ATTaz_0_CG10110 and ATTaz_0_CG10310 and ATTaz_0_CG10360 and ATTaz_0_CG10700 and ATTaz_0_CG10710 and ATTaz_0_1G42060 and ATTaz_0_1G59500 and ATTaz_0_1G70150 and ATTaz_0_2G13910 and ATTaz_0_2G29660 and ATTaz_0_2G29860 and ATTaz_0_3G30370 and ATTaz_0_3G46400 and ATTaz_0_4G28460 and AtCg00070 and AtCg00080 and AtCg00220 and AtCg00300 and AtCg00550 and AtCg00560 and AtCg00570 and AtCg00580 and AtCg00690 and AtCg00700) or (ATTaz_0_CG10110 and ATTaz_0_CG10250 and ATTaz_0_CG10360 and ATTaz_0_CG10570 and ATTaz_0_CG10850 and ATTaz_0_1G42060 and ATTaz_0_1G59500 and ATTaz_0_1G70150 and ATTaz_0_2G13910 and ATTaz_0_2G29660 and ATTaz_0_2G29860 and ATTaz_0_3G30370 and ATTaz_0_3G46400 and ATTaz_0_4G28460 and AtCg00070 and AtCg00080 and AtCg00220 and AtCg00300 and AtCg00550 and AtCg00560 and AtCg00570 and AtCg00580 and AtCg00690 and AtCg00700) or (ATTaz_0_CG10110 and ATTaz_0_CG10250 and ATTaz_0_CG10360 and ATTaz_0_CG10560 and ATTaz_0_CG10860 and ATTaz_0_1G42060 and ATTaz_0_1G59500 and ATTaz_0_1G70150 and ATTaz_0_2G13910 and ATTaz_0_2G29660 and ATTaz_0_2G29860 and ATTaz_0_3G30370 and ATTaz_0_3G46400 and ATTaz_0_4G28460 and AtCg00070 and AtCg00080 and AtCg00220 and AtCg00300 and AtCg00550 and AtCg00560 and AtCg00570 and AtCg00580 and AtCg00690 and AtCg00700) or (ATTaz_0_CG10050 and ATTaz_0_CG10310 and ATTaz_0_CG10360 and ATTaz_0_CG10570 and ATTaz_0_CG10850 and ATTaz_0_1G42060 and ATTaz_0_1G59500 and ATTaz_0_1G70150 and ATTaz_0_2G13910 and ATTaz_0_2G29660 and ATTaz_0_2G29860 and ATTaz_0_3G30370 and ATTaz_0_3G46400 and ATTaz_0_4G28460 and AtCg00070 and AtCg00080 and AtCg00220 and AtCg00300 and AtCg00550 and AtCg00560 and AtCg00570 and AtCg00580 and AtCg00690 and AtCg00700) or (ATTaz_0_CG10050 and ATTaz_0_CG10310 and ATTaz_0_CG10360 and ATTaz_0_CG10560 and ATTaz_0_CG10860 and ATTaz_0_1G42060 and ATTaz_0_1G59500 and ATTaz_0_1G70150 and ATTaz_0_2G13910 and ATTaz_0_2G29660 and ATTaz_0_2G29860 and ATTaz_0_3G30370 and ATTaz_0_3G46400 and ATTaz_0_4G28460 and AtCg00070 and AtCg00080 and AtCg00220 and AtCg00300 and AtCg00550 and AtCg00560 and AtCg00570 and AtCg00580 and AtCg00690 and AtCg00700) or (ATTaz_0_CG10190 and ATTaz_0_CG10310 and ATTaz_0_CG10360 and ATTaz_0_CG10570 and ATTaz_0_CG10700 and ATTaz_0_1G42060 and ATTaz_0_1G59500 and ATTaz_0_1G70150 and ATTaz_0_2G13910 and ATTaz_0_2G29660 and ATTaz_0_2G29860 and ATTaz_0_3G30370 and ATTaz_0_3G46400 and ATTaz_0_4G28460 and AtCg00070 and AtCg00080 and AtCg00220 and AtCg00300 and AtCg00550 and AtCg00560 and AtCg00570 and AtCg00580 and AtCg00690 and AtCg00700) or (ATTaz_0_CG10190 and ATTaz_0_CG10310 and ATTaz_0_CG10360 and ATTaz_0_CG10560 and ATTaz_0_CG10710 and ATTaz_0_1G42060 and ATTaz_0_1G59500 and ATTaz_0_1G70150 and ATTaz_0_2G13910 and ATTaz_0_2G29660 and ATTaz_0_2G29860 and ATTaz_0_3G30370 and ATTaz_0_3G46400 and ATTaz_0_4G28460 and AtCg00070 and AtCg00080 and AtCg00220 and AtCg00300 and AtCg00550 and AtCg00560 and AtCg00570 and AtCg00580 and AtCg00690 and AtCg00700) or (ATTaz_0_CG10110 and ATTaz_0_CG10250 and ATTaz_0_CG10360 and ATTaz_0_CG10700 and ATTaz_0_CG10710 and ATTaz_0_1G42060 and ATTaz_0_1G59500 and ATTaz_0_1G70150 and ATTaz_0_2G13910 and ATTaz_0_2G29660 and ATTaz_0_2G29860 and ATTaz_0_3G30370 and ATTaz_0_3G46400 and ATTaz_0_4G28460 and AtCg00070 and AtCg00080 and AtCg00220 and AtCg00300 and AtCg00550 and AtCg00560 and AtCg00570 and AtCg00580 and AtCg00690 and AtCg00700) or (ATTaz_0_CG10050 and ATTaz_0_CG10310 and ATTaz_0_CG10360 and ATTaz_0_CG10700 and ATTaz_0_CG10710 and ATTaz_0_1G42060 and ATTaz_0_1G59500 and ATTaz_0_1G70150 and ATTaz_0_2G13910 and ATTaz_0_2G29660 and ATTaz_0_2G29860 and ATTaz_0_3G30370 and ATTaz_0_3G46400 and ATTaz_0_4G28460 and AtCg00070 and AtCg00080 and AtCg00220 and AtCg00300 and AtCg00550 and AtCg00560 and AtCg00570 and AtCg00580 and AtCg00690 and AtCg00700) or (ATTaz_0_CG10050 and ATTaz_0_CG10250 and ATTaz_0_CG10360 and ATTaz_0_CG10570 and ATTaz_0_CG10850 and ATTaz_0_1G42060 and ATTaz_0_1G59500 and ATTaz_0_1G70150 and ATTaz_0_2G13910 and ATTaz_0_2G29660 and ATTaz_0_2G29860 and ATTaz_0_3G30370 and ATTaz_0_3G46400 and ATTaz_0_4G28460 and AtCg00070 and AtCg00080 and AtCg00220 and AtCg00300 and AtCg00550 and AtCg00560 and AtCg00570 and AtCg00580 and AtCg00690 and AtCg00700) or (ATTaz_0_CG10050 and ATTaz_0_CG10250 and ATTaz_0_CG10360 and ATTaz_0_CG10560 and ATTaz_0_CG10860 and ATTaz_0_1G42060 and ATTaz_0_1G59500 and ATTaz_0_1G70150 and ATTaz_0_2G13910 and ATTaz_0_2G29660 and ATTaz_0_2G29860 and ATTaz_0_3G30370 and ATTaz_0_3G46400 and ATTaz_0_4G28460 and AtCg00070 and AtCg00080 and AtCg00220 and AtCg00300 and AtCg00550 and AtCg00560 and AtCg00570 and AtCg00580 and AtCg00690 and AtCg00700) or (ATTaz_0_CG10190 and ATTaz_0_CG10250 and ATTaz_0_CG10360 and ATTaz_0_CG10570 and ATTaz_0_CG10700 and ATTaz_0_1G42060 and ATTaz_0_1G59500 and ATTaz_0_1G70150 and ATTaz_0_2G13910 and ATTaz_0_2G29660 and ATTaz_0_2G29860 and ATTaz_0_3G30370 and ATTaz_0_3G46400 and ATTaz_0_4G28460 and AtCg00070 and AtCg00080 and AtCg00220 and AtCg00300 and AtCg00550 and